Cardiolipin Biosynthesis CL(18:2(9Z,12Z)/18:1(9Z)/20:4(5Z,8Z,11Z,14Z)/20:4(5Z,8Z,11Z,14Z)) (SMP0079575, PW080591)

Organism: Bos taurus
Category: Metabolic
Propagated by homology from PW030254

Summary
Cardiolipin (CL) is an important component of the inner mitochondrial membrane where it constitutes about 20% of the total lipid composition. It is essential for the optimal function of numerous enzymes that are involved in mitochondrial energy metabolism. (Wikipedia) Cardiolipin biosynthesis occurs mainly in the mitochondria, but there also exists an alternative synthesis route for CDP-diacylglycerol that takes place in the endoplasmic reticulum. This second route may supplement this pathway. All membrane-localized enzymes are coloured dark green in the image. First, dihydroxyacetone phosphate (or glycerone phosphate) from glycolysis is used by the cytosolic enzyme glycerol-3-phosphate dehydrogenase [NAD(+)] to synthesize sn-glycerol 3-phosphate. Second, the mitochondrial outer membrane enzyme glycerol-3-phosphate acyltransferase esterifies an acyl-group to the sn-1 position of sn-glycerol 3-phosphate to form 1-acyl-sn-glycerol 3-phosphate (lysophosphatidic acid or LPA). Third, the enzyme 1-acyl-sn-glycerol-3-phosphate acyltransferase converts LPA into phosphatidic acid (PA or 1,2-diacyl-sn-glycerol 3-phosphate) by esterifying an acyl-group to the sn-2 position of the glycerol backbone. PA is then transferred to the inner mitochondrial membrane to continue cardiolipin synthesis. Fourth, magnesium-dependent phosphatidate cytidylyltransferase catalyzes the conversion of PA into CDP-diacylglycerol. Fifth, CDP-diacylglycerol--glycerol-3-phosphate 3-phosphatidyltransferase synthesizes phosphatidylglycerophosphate (PGP). Sixth, phosphatidylglycerophosphatase and protein-tyrosine phosphatase dephosphorylates PGP to form phosphatidylglycerol (PG). Last, cardiolipin synthase catalyzes the synthesis of cardiolipin by transferring a phosphatidyl group from a second CDP-diacylglycerol to PG. It requires a divalent metal cation cofactor.

Reactions
1. NADH + Dihydroxyacetone phosphate + Hydrogen Ion => NAD + Glycerol 3-phosphate; enzyme: Glycerol-3-phosphate dehydrogenase [NAD(+)], cytoplasmic (GPD1)
2. Linoleoyl-CoA + Glycerol 3-phosphate => Coenzyme A + LPA(18:2(9Z,12Z)/0:0); enzyme: Dihydroxyacetone phosphate acyltransferase (GNPAT)
3. Oleoyl-CoA + LPA(18:2(9Z,12Z)/0:0) => Coenzyme A + PA(18:2(9Z,12Z)/18:1(9Z)); enzyme: 1-acyl-sn-glycerol-3-phosphate acyltransferase delta (AGPAT4)
4. Transport: PA(18:2(9Z,12Z)/18:1(9Z)) [Mitochondrial Outer Membrane] => PA(18:2(9Z,12Z)/18:1(9Z)) [Mitochondrial Inner Membrane]
5. Cytidine triphosphate + PA(18:2(9Z,12Z)/18:1(9Z)) => CDP-DG(18:2(9Z,12Z)/18:1(9Z)) + Pyrophosphate; enzyme: Phosphatidate cytidylyltransferase 2 (CDS2); EC 2.7.7.41
6. CDP-DG(18:2(9Z,12Z)/18:1(9Z)) + Glycerol 3-phosphate => Cytidine monophosphate + PGP(18:2(9Z,12Z)/18:1(9Z)); enzyme: CDP-diacylglycerol--glycerol-3-phosphate 3-phosphatidyltransferase, mitochondrial (PGS1); EC 2.7.8.5
7. Water + PGP(18:2(9Z,12Z)/18:1(9Z)) => PG(18:2(9Z,12Z)/18:1(9Z)) + Phosphate; enzyme: Protein tyrosine phosphatase, mitochondrial 1 (PTPMT1)
8. PG(18:2(9Z,12Z)/18:1(9Z)) + CDP-DG(20:4(5Z,8Z,11Z,14Z)/20:4(5Z,8Z,11Z,14Z)) => Cytidine monophosphate + CL(18:2(9Z,12Z)/18:1(9Z)/20:4(5Z,8Z,11Z,14Z)/20:4(5Z,8Z,11Z,14Z)); enzyme: CRLS1 protein (CRLS1)

Linked pathways
Glycolysis via Dihydroxyacetone phosphate

Proteins
Glycerol-3-phosphate dehydrogenase [NAD(+)], cytoplasmic (GPD1, Q5EA88); Phosphatidate cytidylyltransferase 2 (CDS2, A0JNC1); Dihydroxyacetone phosphate acyltransferase (GNPAT, A4IF87); CDP-diacylglycerol--glycerol-3-phosphate 3-phosphatidyltransferase, mitochondrial (PGS1, Q2KJ28); CRLS1 protein (CRLS1, A5PJS7); Protein tyrosine phosphatase, mitochondrial 1 (PTPMT1, Q2NKZ7); 1-acyl-sn-glycerol-3-phosphate acyltransferase delta (AGPAT4, Q5E9R2)

Metabolites
CDP-DG(18:2(9Z,12Z)/18:1(9Z)); CDP-DG(20:4(5Z,8Z,11Z,14Z)/20:4(5Z,8Z,11Z,14Z)); CL(18:2(9Z,12Z)/18:1(9Z)/20:4(5Z,8Z,11Z,14Z)/20:4(5Z,8Z,11Z,14Z)); Coenzyme A; Cytidine monophosphate; Cytidine triphosphate; Dihydroxyacetone phosphate; Glycerol 3-phosphate; Hydrogen Ion; LPA(18:2(9Z,12Z)/0:0); Linoleoyl-CoA; NAD; NADH; Oleoyl-CoA; PA(18:2(9Z,12Z)/18:1(9Z)); PG(18:2(9Z,12Z)/18:1(9Z)); PGP(18:2(9Z,12Z)/18:1(9Z)); Phosphate; Pyrophosphate; Water

References
PMID 22409430